One subsystem of IEC1907 (opencobra/cobratoolbox), a genome-scale metabolic model of Homo sapiens: 4 reactions and 2 genes.
The model file names no subsystems; reactions are grouped by the subsystem or pathway that their identifiers have in BiGG, VMH, KEGG or MetaCyc, so a group may be only a fragment of its pathway.

- 5-Amino-4-oxopentanoate [cytosol] ⇌ 5-Amino-4-oxopentanoate [mitochondrion]. 5-Aminolevulinate mitochondrial transport, no gene assigned.
- Protoporphyrinogen IX [cytosol] ⇌ Protoporphyrinogen IX [mitochondrion]. protoporphyrinogen IX mitochondrial transport, no gene assigned.
- 3 O2 + 2 Protoporphyrinogen IX → 6 H2O + 2 Protoporphyrin in the mitochondrion. protoporphyrinogen oxidase, mitochondrial (EC 1.3.3.4), encoded by PPOX.
- Fe2+ + Protoporphyrin → 2 H+ + Protoheme in the mitochondrion. Ferrochelatase, mitochondrial (EC 4.99.1.1), encoded by (FECH) or (FECH).

Subsystem: Heme Biosynthesis